Clostridium difficile 630 (csbl/Jenior_CdifficileGENRE_2021): Terpenoid backbone biosynthesis
Organism: Clostridioides difficile 630
9 reactions and 8 genes.
The model file names no subsystems; reactions are grouped by the subsystem or pathway that their identifiers have in BiGG, VMH, KEGG or MetaCyc, so a group may be only a fragment of its pathway.

1. 1-Deoxy-D-xylulose-5-phosphate isomeroreductase (rxn03958_c), EC 1.1.1.267
   NADP + 2-C-methyl-D-erythritol4-phosphate <=> NADPH + H+ + 1-deoxy-D-xylulose5-phosphate  (cytosol)
   Genes: 272563.8.peg.2243

2. (E)-4-hydroxy-3-methylbut-2-en-1-yl diphosphate reductase (rxn08352_c), EC 1.17.1.2
   NADH + H+ + 1-Hydroxy-2-methyl-2-butenyl 4-diphosphate => H2O + NAD + DMAPP  (cytosol)
   Genes: 272563.8.peg.1908

3. Geranyl-diphosphate synthase (rxn01213_c), EC 2.5.1.1
   Isopentenyldiphosphate + DMAPP <=> PPi + H+ + Geranyldiphosphate  (cytosol)
   Genes: 272563.8.peg.1264

4. Geranyl-diphosphate:isopentenyl-diphosphate geranyltrans-transferase (rxn01466_c), EC 2.5.1.10
   Isopentenyldiphosphate + Geranyldiphosphate <=> PPi + H+ + Farnesyldiphosphate  (cytosol)
   Genes: 272563.8.peg.1264 or 272563.8.peg.1264

5. Undecaprenyl diphosphate synthase (rxn09345_c), EC 2.5.1.31
   8 Isopentenyldiphosphate + Farnesyldiphosphate <=> 8 PPi + 8 H+ + Bactoprenyl diphosphate  (cytosol)
   Genes: 272563.8.peg.2248 or 272563.8.peg.2889

6. isopentenyl-diphosphate:NAD+ oxidoreductase (rxn08756_c), EC 1.17.1.2
   NADH + H+ + 1-Hydroxy-2-methyl-2-butenyl 4-diphosphate => H2O + NAD + Isopentenyldiphosphate  (cytosol)
   Genes: 272563.8.peg.1908

7. CTP: 2-C-Methyl-D-erythritol 4-phosphate cytidylyltransferase (rxn03907_c), EC 2.7.7.60
   CTP + 2-C-methyl-D-erythritol4-phosphate <=> PPi + 4--cytidine5-diphospho-2-C-methyl-D-erythritol  (cytosol)
   Genes: 272563.8.peg.56

8. ATP:4-(Cytidine 5'-diphospho)-2-C-methyl-D-erythritol 2-phosphotransferase (rxn03908_c), EC 2.7.1.148
   ATP + 4--cytidine5-diphospho-2-C-methyl-D-erythritol => ADP + H+ + 2-phospho-4--cytidine5-diphospho-2-C-methyl-D-erythritol  (cytosol)
   Genes: 272563.8.peg.3736

9. 2-Phospho-4-(cytidine 5'-diphospho)-2-C-methyl-D-erythritol CMP-lyase (cyclizing) (rxn03910_c), EC 4.6.1.12
   2-phospho-4--cytidine5-diphospho-2-C-methyl-D-erythritol <=> CMP + 2-C-methyl-D-erythritol2-4-cyclodiphosphate  (cytosol)
   Genes: 272563.8.peg.57